Path2Models BMID000000142788: beta-Alanine metabolism
Organism: Bordetella bronchiseptica 253
10 reactions and 20 genes.
The model assigns no subsystems; reactions are grouped by the KEGG pathway of their KEGG reaction, so a group may be only a fragment of its pathway. Arrows are two-way because the pipeline did not curate directions.

1. 4-aminobutanal:NAD+ 1-oxidoreductase, EC 1.2.1.-, 1.2.1.19, 1.2.1.3
   H2O + 4-ammoniobutanal + NAD(+) <-> 2 H(+) + NADH(2-) + 4-aminobutanoate  (intracellular)
   Genes: BN112_1893 or BN112_3460

2. 3-Oxopropanoate:NAD+ oxidoreductase (decarboxylating, CoA-acetylating), EC 1.2.1.-, 1.2.1.18, 1.2.1.27
   CoA + 3-oxopropanoate + NAD(+) <-> NADH(2-) + CO(2) + acetyl-CoA(4-)  (intracellular)
   Genes: BN112_0738 or BN112_2574 or BN112_4683

3. malonyl-CoA carboxy-lyase (acetyl-CoA-forming), EC 4.1.1.9
   H(+) + malonyl-CoA(5-) <-> CO(2) + acetyl-CoA(4-)  (intracellular)
   Genes: BN112_1164

4. 3-Oxopropanoate:NADP+ oxidoreductase (decarboxylating, CoA-acetylating), EC 1.2.1.-, 1.2.1.18
   CO(2) + acetyl-CoA(4-) + NADPH <-> CoA + 3-oxopropanoate + NADP(+)  (intracellular)
   Genes: BN112_0738 or BN112_2574 or BN112_4683

5. L-Alanine:3-oxopropanoate aminotransferase, EC 2.6.1.18
   3-oxopropanoate + L-alanine zwitterion <-> beta-alanine zwitterion + pyruvate  (intracellular)
   Genes: BN112_2573 or BN112_1635

6. beta-alanine:2-oxoglutarate aminotransferase, EC 2.6.1.19, 2.6.1.55
   3-oxopropanoate + L-glutamate <-> beta-alanine zwitterion + 2-oxoglutarate  (intracellular)
   Genes: BN112_1635 or BN112_2573

7. (R)-Pantoate:beta-alanine ligase (AMP-forming), EC 6.3.2.1
   H(+) + diphosphate(3-) + AMP + (R)-pantothenate <-> beta-alanine zwitterion + ATP + (R)-pantoate  (intracellular)
   Genes: BN112_3984

8. L-aspartate 1-carboxy-lyase (beta-alanine-forming), EC 4.1.1.11, 4.1.1.15
   H(+) + L-aspartate(1-) <-> CO(2) + beta-alanine zwitterion  (intracellular)
   Genes: BN112_0474 or BN112_1013

9. 3-aminopropanal:NAD+ oxidoreductase, EC 1.2.1.-, 1.2.1.19, 1.2.1.3, 1.2.1.5, 1.2.1.8
   H2O + 3-ammoniopropanal + NAD(+) <-> 2 H(+) + NADH(2-) + beta-alanine zwitterion  (intracellular)
   Genes: BN112_1893 or BN112_3460

10. 3-Hydroxypropionyl-CoA hydro-lyase, EC 4.2.1.116, 4.2.1.17
   H2O + acryloyl-CoA(4-) <-> 3-hydroxypropanoyl-CoA(4-)  (intracellular)
   Genes: BN112_1721 or BN112_2326 or BN112_2673 or BN112_2810 or BN112_3050 or BN112_3809 or BN112_3834 or BN112_3939 or BN112_4321

Genes: BN112_1893, BN112_3460, BN112_1721, BN112_2326, BN112_2673, BN112_2810, BN112_3050, BN112_3809, BN112_3834, BN112_3939, BN112_4321, BN112_1164, BN112_0738, BN112_2574, BN112_4683, BN112_2573, BN112_1635, BN112_3984, BN112_0474, BN112_1013